# Cardiolipin Biosynthesis CL(14:1(11Z)/15:0/15:1(9Z)/16:0) (PW009727)

Organism: Saccharomyces cerevisiae S288C
Source: YMDB

## Reactions of these enzymes among the pathway's metabolites
1. PA(14:1(11Z)/15:0) + Hydrogen Ion + Cytidine triphosphate => Pyrophosphate + CDP-DG(14:1(11Z)/15:0); enzyme: Phosphatidate cytidylyltransferase (CDS1), Phosphatidate cytidylyltransferase, mitochondrial (TAM41)
2. CDP-DG(14:1(11Z)/15:0) + Glycerol 3-phosphate => PGP(16:0/16:0) + Hydrogen Ion + Cytidine monophosphate; enzyme: CDP-diacylglycerol--glycerol-3-phosphate 3-phosphatidyltransferase (PGS1)
3. PGP(16:0/16:0) + water => phosphate + PG(16:0/16:0); enzyme: Phosphatidylglycerophosphatase GEP4, mitochondrial (GEP4)
4. PG(16:0/16:0) + CDP-DG(15:1(9Z)/16:0) => Cytidine monophosphate + Hydrogen Ion + CL(14:1(11Z)/15:0/15:1(9Z)/16:0); enzyme: Cardiolipin synthase (CRD1)
5. CL(14:1(11Z)/15:0/15:1(9Z)/16:0) => 1-MLCL(0:0/15:0/15:1(9Z)/16:0); enzyme: Cld1p (N1P9W4)
6. 2-MLCL(15:0/15:1(9Z)/16:0/0:0) => CL(14:1(11Z)/15:0/15:1(9Z)/16:0); enzyme: Taz1p (N1NWI7)

## Proteins
Probable 1-acyl-sn-glycerol-3-phosphate acyltransferase (SLC1, YDL052C, P33333); Glycerol-3-phosphate O-acyltransferase 1 (GPT1, YBL011W, P32784); Glycerol-3-phosphate O-acyltransferase 2 (GPT2, YKR067W, P36148); Lysophospholipid acyltransferase (ALE1, YOR175C, Q08548); CDP-diacylglycerol--glycerol-3-phosphate 3-phosphatidyltransferase (PGS1, YCL004W, P25578); Phosphatidate cytidylyltransferase (CDS1, YBR029C, P38221); Cardiolipin synthase (CRD1, YDL142C, Q07560); Lipase 5 (TGL5, YOR081C, Q12043); Lipase 4 (TGL4, YKR089C, P36165); Phosphatidylglycerophosphatase GEP4, mitochondrial (GEP4, YHR100C, P38812); Taz1p (N1NWI7); Cld1p (N1P9W4); Mitochondrial distribution and morphology protein 35 (MDM35, YKL053C-A, O60200); Mitochondrial distribution and morphology protein 10 (MDM10, YAL010C, P18409); Maintenance of mitochondrial morphology protein 1 (MMM1, YLL006W, P41800); Mitochondrial distribution and morphology protein 34 (MDM34, YGL219C, P53083); Phosphatidate cytidylyltransferase, mitochondrial (TAM41, YGR046W, P53230); Protein UPS1, mitochondrial (UPS1, YLR193C, Q05776); Lysophosphatidic acid:oleoyl-CoA acyltransferase 1 (LOA1, YPR139C, Q06508); Mitochondrial distribution and morphology protein 12 (MDM12, YOL009C, Q92328)

## Metabolites
Coenzyme A; Glycerol 3-phosphate; Pyrophosphate; LPA(16:0/0:0); Cytidine triphosphate; Palmityl-CoA; Dihydroxyacetone phosphate; Cytidine monophosphate; NADPH; NADP; hexadec-2-enoyl-CoA; palmitoyl-CoA; hydron; water; phosphate; PA(16:0/16:1(9Z)); CL(14:1(11Z)/15:0/15:1(9Z)/16:0); 1-MLCL(0:0/15:0/15:1(9Z)/16:0); 2-MLCL(15:0/15:1(9Z)/16:0/0:0); CDP-DG(14:1(11Z)/15:0); CDP-DG(15:1(9Z)/16:0); PA(14:1(11Z)/15:0); PGP(16:0/16:0); PG(16:0/16:0); Glycerone phosphate